Organism: Caenorhabditis elegans
Category: Metabolic

Summary
A triglyceride (TG, triacylglycerol, TAG, or triacylglyceride) is an ester derived from glycerol and three fatty acids. Triglycerides are the main constituents of body fat in humans and other animals, as well as vegetable fat (Wikipedia). De novo biosynthesis of triglycerides is also known as the phosphatidic acid pathway. All membrane-localized enzymes are coloured dark green in the image. First, dihydroxyacetone phosphate (or glycerone phosphate) from glycolysis is used by the cytoplasmic enzyme glycerol-3-phosphate dehydrogenase [NAD(+)] to synthesize sn-glycerol 3-phosphate. Second, the mitochondrial outer membrane enzyme glycerol-3-phosphate acyltransferase esterifies an acyl-group to the sn-1 position of sn-glycerol 3-phosphate to form 1-acyl-sn-glycerol 3-phosphate (lysophosphatidic acid or LPA). The next three steps are localized to the endoplasmic reticulum membrane. The enzyme 1-acyl-sn-glycerol-3-phosphate acyltransferase converts LPA into phosphatidic acid (1,2-diacyl-sn-glycerol 3-phosphate) by esterifying an acyl-group to the sn-2 position of the glycerol backbone. Next, phosphatidate phosphatase catalyzes the conversion of phosphatidic acid into diacylglycerol. Last, the enzyme diacylglycerol O-acyltransferase synthesizes triacylglycerol from diacylglycerol and a fatty acyl-CoA.

Reactions and transport
1. NADH + Dihydroxyacetone phosphate + Hydrogen Ion => NAD + Glycerol 3-phosphate; catalysed by Glycerol-3-phosphate dehydrogenase [NAD(+)], cytoplasmic (gpdh-2)
2. Eicosanoyl-CoA + Glycerol 3-phosphate => Coenzyme A + LPA(20:0/0:0); catalysed by Probable glycerol-3-phosphate acyltransferase, mitochondrial (acl-6)
3. Transport: LPA(20:0/0:0) [Mitochondrial Outer Membrane] => LPA(20:0/0:0) [Endoplasmic Reticulum Membrane]
4. LPA(20:0/0:0) + Dihomo-gamma-Linolenoyl-CoA => Coenzyme A + PA(20:0/20:3(8Z,11Z,14Z)); catalysed by Putative 1-acyl-sn-glycerol-3-phosphate acyltransferase acl-1 (acl-1)
5. Water + PA(20:0/20:3(8Z,11Z,14Z)) => DG(20:0/20:3(8Z,11Z,14Z)/0:0) + Phosphate; catalysed by LiPIN (Mammalian lipodystrophy associated) homolog (lpin-1)
6. DG(20:0/20:3(8Z,11Z,14Z)/0:0) + Arachidonyl-CoA => TG(20:0/20:3(8Z,11Z,14Z)/20:4(5Z,8Z,11Z,14Z)) + Coenzyme A; catalysed by O-acyltransferase (mboa-2)

Linked pathways
Glycolysis via Dihydroxyacetone phosphate

Proteins
Probable glycerol-3-phosphate dehydrogenase 2 (gpdh-2, P34517); O-acyltransferase (mboa-2, Q9NCE1); LiPIN (Mammalian lipodystrophy associated) homolog (lpin-1, Q9XXT5); Putative 1-acyl-sn-glycerol-3-phosphate acyltransferase acl-1 (acl-1, Q93841); Probable glycerol-3-phosphate acyltransferase, mitochondrial (acl-6, Q22949)

Metabolites
Arachidonyl-CoA; Coenzyme A; DG(20:0/20:3(8Z,11Z,14Z)/0:0); Dihomo-gamma-Linolenoyl-CoA; Dihydroxyacetone phosphate; Eicosanoyl-CoA; Glycerol 3-phosphate; Hydrogen Ion; LPA(20:0/0:0); NAD; NADH; PA(20:0/20:3(8Z,11Z,14Z)); Phosphate; TG(20:0/20:3(8Z,11Z,14Z)/20:4(5Z,8Z,11Z,14Z)); Water

Pathway: De Novo Triacylglycerol Biosynthesis TG(20:0/20:3(8Z,11Z,14Z)/20:4(5Z,8Z,11Z,14Z)) (SMP0086360, PW087379)